Andres (Talon-Jost/SynCom): palmitate biosynthesis II (type II fatty acid synthase) (part 2 of 2)
Organism: an organism or community that the file does not name
95 reactions and 22 genes.

44. (3R)-3-Hydroxypalmitoyl-[acyl-carrier-protein]:NADP+ oxidoreductase (rxn05336_c0), EC 2.3.1.86
   NADP + R-3-hydroxypalmitoyl-acyl-carrierprotein- <=> H+ + NADPH + 3-oxohexadecanoyl-acp  (cytosol)
   Genes: gnl_DSMZ_unitig_0_quiver_consensus_1967312_1968049 or gnl_DSMZ_unitig_0_quiver_consensus_2598392_2596794 or gnl_DSMZ_unitig_0_quiver_consensus_3470051_3471631 or gnl_DSMZ_unitig_0_quiver_consensus_4185976_4184468 or gnl_DSMZ_unitig_0_quiver_consensus_4565180_4563594 or gnl_DSMZ_unitig_0_quiver_consensus_5260070_5258406 or gnl_DSMZ_unitig_0_quiver_consensus_5873916_5872237 or gnl_DSMZ_unitig_0_quiver_consensus_835956_836534

45. fatty-acyl-ACP hydrolase (rxn08434_c0), EC 3.1.2.14
   H2O + Myristoyl-ACP => H+ + ACP + Myristic acid  (cytosol)

46. acyl-coenzyme A ligase (rxn05736_c0), EC 6.2.1.3
   ATP + CoA + Myristic acid => PPi + H+ + AMP + Myristoyl-CoA  (cytosol)
   Genes: gnl_DSMZ_unitig_0_quiver_consensus_3200476_3202149 or gnl_DSMZ_unitig_0_quiver_consensus_4565180_4563591 or gnl_DSMZ_unitig_0_quiver_consensus_5015478_5013751 or gnl_DSMZ_unitig_0_quiver_consensus_5258049_5256388 or gnl_DSMZ_unitig_0_quiver_consensus_5260070_5258406

47. (3R)-3-Hydroxybutanoyl-[acyl-carrier protein]:NADP+ oxidoreductase (rxn05339_c0), EC 2.3.1.86
   NADP + (R)-3-Hydroxybutanoyl-[acyl-carrier protein] <=> H+ + NADPH + Acetoacetyl-ACP  (cytosol)
   Genes: gnl_DSMZ_unitig_0_quiver_consensus_1967312_1968049 or gnl_DSMZ_unitig_0_quiver_consensus_2598392_2596794 or gnl_DSMZ_unitig_0_quiver_consensus_3470051_3471631 or gnl_DSMZ_unitig_0_quiver_consensus_4185976_4184468 or gnl_DSMZ_unitig_0_quiver_consensus_4565180_4563594 or gnl_DSMZ_unitig_0_quiver_consensus_5260070_5258406 or gnl_DSMZ_unitig_0_quiver_consensus_5873916_5872237 or gnl_DSMZ_unitig_0_quiver_consensus_835956_836534

48. Acyl-[acyl-carrier-protein]:malonyl-[acyl-carrier-protein] C-acyltransferase (decarboxylating) (rxn05347_c0), EC 2.3.1.86
   H+ + Malonyl-acyl-carrierprotein- + Acetyl-ACP => CO2 + Acetoacetyl-ACP + ACP  (cytosol)
   Genes: gnl_DSMZ_unitig_0_quiver_consensus_1908170_1906956 or gnl_DSMZ_unitig_0_quiver_consensus_1968596_1969837 or gnl_DSMZ_unitig_0_quiver_consensus_2598392_2596794 or gnl_DSMZ_unitig_0_quiver_consensus_3470051_3471631 or gnl_DSMZ_unitig_0_quiver_consensus_3985814_3987070 or gnl_DSMZ_unitig_0_quiver_consensus_4185976_4184468 or gnl_DSMZ_unitig_0_quiver_consensus_4565180_4563594 or gnl_DSMZ_unitig_0_quiver_consensus_5260070_5258406 or gnl_DSMZ_unitig_0_quiver_consensus_545906_544686 or gnl_DSMZ_unitig_0_quiver_consensus_5873916_5872237 or gnl_DSMZ_unitig_0_quiver_consensus_835956_836534

49. acyl-[acyl-carrier-protein]:NAD+ oxidoreductase (rxn05994_c0), EC 1.3.1.9
   H+ + NADH + trans-2,3-Dehydroacyl-[acyl-carrier protein] => NAD + Acyl-[acyl-carrier protein]  (cytosol)
   Genes: gnl_DSMZ_unitig_0_quiver_consensus_2883828_2885018

50. (3R)-3-Hydroxypalmitoyl-[acyl-carrier protein] hydro-lyase (rxn06698_c0), EC 4.2.1.59, 4.2.1.58, 4.2.1.60, 4.2.1.61
   R-3-hydroxypalmitoyl-acyl-carrierprotein- <=> H2O + 2-Hexadecenoyl-[acyl-carrier protein]  (cytosol)
   Genes: gnl_DSMZ_unitig_0_quiver_consensus_1337740_1338132 or gnl_DSMZ_unitig_0_quiver_consensus_1908697_1908185

51. rxn07579 (rxn07579_c0), EC 1.3.1.9
   H+ + NADH + (2E)-Octadecenoyl-[acp] => NAD + Stearoyl-[acyl-carrier protein]  (cytosol)
   Genes: gnl_DSMZ_unitig_0_quiver_consensus_2883828_2885018

52. RXN-9548 (rxn34724_c0), EC 3.1.2.14
   H2O + Stearoyl-[acyl-carrier protein] => H+ + ACP + ocdca  (cytosol)

53. acyl-coenzyme A ligase (rxn09449_c0), EC 6.2.1.3
   ATP + CoA + ocdca => PPi + H+ + AMP + strcoa  (cytosol)
   Genes: gnl_DSMZ_unitig_0_quiver_consensus_3200476_3202149 or gnl_DSMZ_unitig_0_quiver_consensus_4565180_4563591 or gnl_DSMZ_unitig_0_quiver_consensus_5015478_5013751 or gnl_DSMZ_unitig_0_quiver_consensus_5258049_5256388 or gnl_DSMZ_unitig_0_quiver_consensus_5260070_5258406

54. 3-oxoacyl-[acyl-carrier-protein] synthase (n-C12:1) (rxn07997_c0), EC 2.3.1.179, 2.3.1.41
   H+ + Malonyl-acyl-carrierprotein- + cis-dec-3-enoyl-[acyl-carrier protein] => CO2 + ACP + 3-oxo-cis-dodec-5-enoyl-[acyl-carrier protein]  (cytosol)
   Genes: gnl_DSMZ_unitig_0_quiver_consensus_1908170_1906956 or gnl_DSMZ_unitig_0_quiver_consensus_1968596_1969837 or gnl_DSMZ_unitig_0_quiver_consensus_3985814_3987070 or gnl_DSMZ_unitig_0_quiver_consensus_545906_544686

55. 3-oxoacyl-[acyl-carrier-protein] reductase (n-C12:1) (rxn07987_c0), EC 1.1.1.100
   H+ + NADPH + 3-oxo-cis-dodec-5-enoyl-[acyl-carrier protein] <=> NADP + (R)-3-hydroxy-cis-dodec-5-enoyl-[acyl-carrier protein]  (cytosol)
   Genes: gnl_DSMZ_unitig_0_quiver_consensus_1967312_1968049

56. 3-hydroxyacyl-[acyl-carrier-protein] dehydratase (n-C12:1) (rxn07976_c0), EC 4.2.1.59, 4.2.1.58, 4.2.1.60, 4.2.1.61
   (R)-3-hydroxy-cis-dodec-5-enoyl-[acyl-carrier protein] => H2O + trans-3-cis-5-dodecenoyl-[acyl-carrier protein]  (cytosol)
   Genes: gnl_DSMZ_unitig_0_quiver_consensus_1337740_1338132 or gnl_DSMZ_unitig_0_quiver_consensus_1908697_1908185

57. enoyl-[acyl-carrier-protein] reductase (NADH) (n-C12:1) (rxn08386_c0), EC 1.3.1.9
   H+ + NADH + trans-3-cis-5-dodecenoyl-[acyl-carrier protein] <=> NAD + cis-dodec-5-enoyl-[acyl-carrier protein]  (cytosol)
   Genes: gnl_DSMZ_unitig_0_quiver_consensus_2883828_2885018

58. 3-oxoacyl-[acyl-carrier-protein] synthase (n-C14:1) (rxn07998_c0), EC 2.3.1.179, 2.3.1.41
   H+ + Malonyl-acyl-carrierprotein- + cis-dodec-5-enoyl-[acyl-carrier protein] => CO2 + ACP + 3-oxo-cis-myristol-7-eoyl-[acyl-carrier protein]  (cytosol)
   Genes: gnl_DSMZ_unitig_0_quiver_consensus_1908170_1906956 or gnl_DSMZ_unitig_0_quiver_consensus_1968596_1969837 or gnl_DSMZ_unitig_0_quiver_consensus_3985814_3987070 or gnl_DSMZ_unitig_0_quiver_consensus_545906_544686

59. 3-oxoacyl-[acyl-carrier-protein] reductase (n-C14:1) (rxn07989_c0), EC 1.1.1.100
   H+ + NADPH + 3-oxo-cis-myristol-7-eoyl-[acyl-carrier protein] <=> NADP + (R)-3-hydroxy-cis-myristol-7-eoyl-[acyl-carrier protein]  (cytosol)
   Genes: gnl_DSMZ_unitig_0_quiver_consensus_1967312_1968049

60. 3-hydroxyacyl-[acyl-carrier-protein] dehydratase (n-C14:1) (rxn07977_c0), EC 4.2.1.59, 4.2.1.58, 4.2.1.60, 4.2.1.61
   (R)-3-hydroxy-cis-myristol-7-eoyl-[acyl-carrier protein] => H2O + trans-3-cis-7-myristoleoyl-[acyl-carrier protein]  (cytosol)
   Genes: gnl_DSMZ_unitig_0_quiver_consensus_1337740_1338132 or gnl_DSMZ_unitig_0_quiver_consensus_1908697_1908185

61. enoyl-[acyl-carrier-protein] reductase (NADH) (n-C14:1) (rxn08390_c0), EC 1.3.1.9
   H+ + NADH + trans-3-cis-7-myristoleoyl-[acyl-carrier protein] <=> NAD + Tetradecenoyl-ACP  (cytosol)
   Genes: gnl_DSMZ_unitig_0_quiver_consensus_2883828_2885018

62. 3-oxoacyl-[acyl-carrier-protein] synthase (n-C16:1) (rxn08000_c0), EC 2.3.1.179, 2.3.1.41
   H+ + Malonyl-acyl-carrierprotein- + Tetradecenoyl-ACP => CO2 + ACP + 3-oxo-cis-palm-9-eoyl-[acyl-carrier protein]  (cytosol)
   Genes: gnl_DSMZ_unitig_0_quiver_consensus_1908170_1906956 or gnl_DSMZ_unitig_0_quiver_consensus_1968596_1969837 or gnl_DSMZ_unitig_0_quiver_consensus_3985814_3987070 or gnl_DSMZ_unitig_0_quiver_consensus_545906_544686

63. 3-oxoacyl-[acyl-carrier-protein] reductase (n-C16:1) (rxn07991_c0), EC 1.1.1.100
   H+ + NADPH + 3-oxo-cis-palm-9-eoyl-[acyl-carrier protein] <=> NADP + (R)-3-hydroxy-cis-palm-9-eoyl-[acyl-carrier protein]  (cytosol)
   Genes: gnl_DSMZ_unitig_0_quiver_consensus_1967312_1968049

64. 3-hydroxyacyl-[acyl-carrier-protein] dehydratase (n-C16:1) (rxn07978_c0), EC 4.2.1.59, 4.2.1.58, 4.2.1.60, 4.2.1.61
   (R)-3-hydroxy-cis-palm-9-eoyl-[acyl-carrier protein] => H2O + trans-3-cis-9-palmitoleoyl-[acyl-carrier protein]  (cytosol)
   Genes: gnl_DSMZ_unitig_0_quiver_consensus_1337740_1338132 or gnl_DSMZ_unitig_0_quiver_consensus_1908697_1908185

65. enoyl-[acyl-carrier-protein] reductase (NADH) (n-C16:1) (rxn08394_c0), EC 1.3.1.9
   H+ + NADH + trans-3-cis-9-palmitoleoyl-[acyl-carrier protein] <=> NAD + Hexadecenoyl-ACP  (cytosol)
   Genes: gnl_DSMZ_unitig_0_quiver_consensus_2883828_2885018

66. 3-oxoacyl-[acyl-carrier-protein] synthase (n-C18:1) (rxn08002_c0), EC 2.3.1.179, 2.3.1.41
   H+ + Malonyl-acyl-carrierprotein- + Hexadecenoyl-ACP => CO2 + ACP + 3-oxo-cis-vacc-11-enoyl-[acyl-carrier protein]  (cytosol)
   Genes: gnl_DSMZ_unitig_0_quiver_consensus_1908170_1906956 or gnl_DSMZ_unitig_0_quiver_consensus_1968596_1969837 or gnl_DSMZ_unitig_0_quiver_consensus_3985814_3987070 or gnl_DSMZ_unitig_0_quiver_consensus_545906_544686

67. 3-oxoacyl-[acyl-carrier-protein] reductase (n-C18:1) (rxn07993_c0), EC 1.1.1.100
   H+ + NADPH + 3-oxo-cis-vacc-11-enoyl-[acyl-carrier protein] <=> NADP + (R)-3-hydroxy-cis-vacc-11-enoyl-[acyl-carrier protein]  (cytosol)
   Genes: gnl_DSMZ_unitig_0_quiver_consensus_1967312_1968049

68. 3-hydroxyacyl-[acyl-carrier-protein] dehydratase (n-C18:1) (rxn07980_c0), EC 4.2.1.59, 4.2.1.58, 4.2.1.60, 4.2.1.61
   (R)-3-hydroxy-cis-vacc-11-enoyl-[acyl-carrier protein] => H2O + trans-3-cis-11-vacceoyl-[acyl-carrier protein]  (cytosol)
   Genes: gnl_DSMZ_unitig_0_quiver_consensus_1337740_1338132 or gnl_DSMZ_unitig_0_quiver_consensus_1908697_1908185

69. enoyl-[acyl-carrier-protein] reductase (NADH) (n-C18:1) (rxn08398_c0), EC 1.3.1.9
   H+ + NADH + trans-3-cis-11-vacceoyl-[acyl-carrier protein] <=> NAD + Octadecenoyl-ACP  (cytosol)
   Genes: gnl_DSMZ_unitig_0_quiver_consensus_2883828_2885018

70. fatty-acid-CoA ligase (decanoate transport via vectoral Co-A coupling) (rxn08448_c0), EC 6.2.1.3
   ATP [cytosol] + CoA [cytosol] + H+ [extracellular space] + Decanoate [extracellular space] => PPi [cytosol] + 2 H+ [cytosol] + AMP [cytosol] + Decanoyl-CoA [cytosol]
   Genes: gnl_DSMZ_unitig_0_quiver_consensus_3200476_3202149 or gnl_DSMZ_unitig_0_quiver_consensus_4565180_4563591 or gnl_DSMZ_unitig_0_quiver_consensus_5015478_5013751 or gnl_DSMZ_unitig_0_quiver_consensus_5258049_5256388 or gnl_DSMZ_unitig_0_quiver_consensus_5260070_5258406

71. fatty-acid-CoA ligase (dodecanoate transport via vectoral Co-A coupling) (rxn08449_c0), EC 6.2.1.3
   ATP [cytosol] + CoA [cytosol] + H+ [extracellular space] + ddca [extracellular space] => PPi [cytosol] + 2 H+ [cytosol] + AMP [cytosol] + Lauroyl-CoA [cytosol]
   Genes: gnl_DSMZ_unitig_0_quiver_consensus_3200476_3202149 or gnl_DSMZ_unitig_0_quiver_consensus_4565180_4563591 or gnl_DSMZ_unitig_0_quiver_consensus_5015478_5013751 or gnl_DSMZ_unitig_0_quiver_consensus_5258049_5256388 or gnl_DSMZ_unitig_0_quiver_consensus_5260070_5258406

72. fatty-acid-CoA ligase (tetradecanoate transport via vectoral Co-A coupling) (rxn08450_c0), EC 6.2.1.3
   ATP [cytosol] + CoA [cytosol] + H+ [extracellular space] + Myristic acid [extracellular space] => PPi [cytosol] + 2 H+ [cytosol] + AMP [cytosol] + Myristoyl-CoA [cytosol]
   Genes: gnl_DSMZ_unitig_0_quiver_consensus_3200476_3202149 or gnl_DSMZ_unitig_0_quiver_consensus_4565180_4563591 or gnl_DSMZ_unitig_0_quiver_consensus_5015478_5013751 or gnl_DSMZ_unitig_0_quiver_consensus_5258049_5256388 or gnl_DSMZ_unitig_0_quiver_consensus_5260070_5258406

73. fatty-acid-CoA ligase (tetradecenoate transport via vectoral Co-A coupling) (rxn08451_c0), EC 6.2.1.3
   ATP [cytosol] + CoA [cytosol] + H+ [extracellular space] + tetradecenoate [extracellular space] => PPi [cytosol] + H+ [cytosol] + AMP [cytosol] + Tetradecenoyl-CoA [cytosol]
   Genes: gnl_DSMZ_unitig_0_quiver_consensus_3200476_3202149 or gnl_DSMZ_unitig_0_quiver_consensus_4565180_4563591 or gnl_DSMZ_unitig_0_quiver_consensus_5015478_5013751 or gnl_DSMZ_unitig_0_quiver_consensus_5258049_5256388 or gnl_DSMZ_unitig_0_quiver_consensus_5260070_5258406

74. fatty-acid-CoA ligase (hexadecanoate transport via vectoral Co-A coupling) (rxn08452_c0), EC 6.2.1.3
   ATP [cytosol] + CoA [cytosol] + H+ [extracellular space] + Palmitate [extracellular space] => PPi [cytosol] + 2 H+ [cytosol] + AMP [cytosol] + Palmitoyl-CoA [cytosol]
   Genes: gnl_DSMZ_unitig_0_quiver_consensus_3200476_3202149 or gnl_DSMZ_unitig_0_quiver_consensus_4565180_4563591 or gnl_DSMZ_unitig_0_quiver_consensus_5015478_5013751 or gnl_DSMZ_unitig_0_quiver_consensus_5258049_5256388 or gnl_DSMZ_unitig_0_quiver_consensus_5260070_5258406

75. fatty-acid-CoA ligase (hexadecenoate transport via vectoral Co-A coupling) (rxn08453_c0), EC 6.2.1.3
   ATP [cytosol] + CoA [cytosol] + H+ [extracellular space] + hexadecenoate [extracellular space] => PPi [cytosol] + H+ [cytosol] + AMP [cytosol] + Hexadecenoyl-CoA [cytosol]
   Genes: gnl_DSMZ_unitig_0_quiver_consensus_3200476_3202149 or gnl_DSMZ_unitig_0_quiver_consensus_4565180_4563591 or gnl_DSMZ_unitig_0_quiver_consensus_5015478_5013751 or gnl_DSMZ_unitig_0_quiver_consensus_5258049_5256388 or gnl_DSMZ_unitig_0_quiver_consensus_5260070_5258406

76. fatty-acid-CoA ligase (octadecanoate transport via vectoral Co-A coupling) (rxn08454_c0), EC 6.2.1.3
   ATP [cytosol] + CoA [cytosol] + H+ [extracellular space] + ocdca [extracellular space] => PPi [cytosol] + 2 H+ [cytosol] + AMP [cytosol] + strcoa [cytosol]
   Genes: gnl_DSMZ_unitig_0_quiver_consensus_3200476_3202149 or gnl_DSMZ_unitig_0_quiver_consensus_4565180_4563591 or gnl_DSMZ_unitig_0_quiver_consensus_5015478_5013751 or gnl_DSMZ_unitig_0_quiver_consensus_5258049_5256388 or gnl_DSMZ_unitig_0_quiver_consensus_5260070_5258406

77. fatty-acid-CoA ligase (octadecenoate transport via vectoral Co-A coupling) (rxn08455_c0), EC 6.2.1.3
   ATP [cytosol] + CoA [cytosol] + H+ [extracellular space] + octadecenoate [extracellular space] => PPi [cytosol] + H+ [cytosol] + AMP [cytosol] + Octadecenoyl-CoA [cytosol]
   Genes: gnl_DSMZ_unitig_0_quiver_consensus_3200476_3202149 or gnl_DSMZ_unitig_0_quiver_consensus_4565180_4563591 or gnl_DSMZ_unitig_0_quiver_consensus_5015478_5013751 or gnl_DSMZ_unitig_0_quiver_consensus_5258049_5256388 or gnl_DSMZ_unitig_0_quiver_consensus_5260070_5258406

78. fatty-acid-CoA ligase (hexanoate transport via vectoral Co-A coupling) (rxn08456_c0), EC 6.2.1.3
   ATP [cytosol] + CoA [cytosol] + H+ [extracellular space] + Hexanoate [extracellular space] => PPi [cytosol] + 2 H+ [cytosol] + AMP [cytosol] + Hexanoyl-CoA [cytosol]
   Genes: gnl_DSMZ_unitig_0_quiver_consensus_3200476_3202149 or gnl_DSMZ_unitig_0_quiver_consensus_4565180_4563591 or gnl_DSMZ_unitig_0_quiver_consensus_5015478_5013751 or gnl_DSMZ_unitig_0_quiver_consensus_5258049_5256388 or gnl_DSMZ_unitig_0_quiver_consensus_5260070_5258406

79. fatty-acid-CoA ligase (octanoate transport via vectoral Co-A coupling) (rxn08457_c0), EC 6.2.1.3
   ATP [cytosol] + CoA [cytosol] + H+ [extracellular space] + octanoate [extracellular space] => PPi [cytosol] + 2 H+ [cytosol] + AMP [cytosol] + Octanoyl-CoA [cytosol]
   Genes: gnl_DSMZ_unitig_0_quiver_consensus_3200476_3202149 or gnl_DSMZ_unitig_0_quiver_consensus_4565180_4563591 or gnl_DSMZ_unitig_0_quiver_consensus_5015478_5013751 or gnl_DSMZ_unitig_0_quiver_consensus_5258049_5256388 or gnl_DSMZ_unitig_0_quiver_consensus_5260070_5258406

80. fatty-acid--CoA ligase (octadecynoate) (rxn09447_c0), EC 6.2.1.3
   ATP + CoA + octadecynoate => PPi + AMP + Octadecynoyl-CoA  (cytosol)
   Genes: gnl_DSMZ_unitig_0_quiver_consensus_3200476_3202149 or gnl_DSMZ_unitig_0_quiver_consensus_4565180_4563591 or gnl_DSMZ_unitig_0_quiver_consensus_5015478_5013751 or gnl_DSMZ_unitig_0_quiver_consensus_5258049_5256388 or gnl_DSMZ_unitig_0_quiver_consensus_5260070_5258406

81. fatty-acyl-ACP hydrolase (rxn09456_c0), EC 3.1.2.14
   H2O + Octadecanoyl-ACP => H+ + ACP + ocdca  (cytosol)

82. fatty-acid--CoA ligase (Iso-C16:1) (rxn10019_c0), EC 6.2.1.3
   ATP + CoA + Fatty acid (Iso-C16:1) <=> PPi + H+ + AMP + Iso-C16:1 CoA  (cytosol)
   Genes: gnl_DSMZ_unitig_0_quiver_consensus_3200476_3202149 or gnl_DSMZ_unitig_0_quiver_consensus_4565180_4563591 or gnl_DSMZ_unitig_0_quiver_consensus_5015478_5013751 or gnl_DSMZ_unitig_0_quiver_consensus_5258049_5256388 or gnl_DSMZ_unitig_0_quiver_consensus_5260070_5258406

83. fatty-acid--CoA ligase (anteiso-C17:1) (rxn10020_c0), EC 6.2.1.3
   ATP + CoA + Fatty acid (Anteiso-C17:1) <=> PPi + H+ + AMP + Anteiso-C17:1 CoA  (cytosol)
   Genes: gnl_DSMZ_unitig_0_quiver_consensus_3200476_3202149 or gnl_DSMZ_unitig_0_quiver_consensus_4565180_4563591 or gnl_DSMZ_unitig_0_quiver_consensus_5015478_5013751 or gnl_DSMZ_unitig_0_quiver_consensus_5258049_5256388 or gnl_DSMZ_unitig_0_quiver_consensus_5260070_5258406

84. fatty-acid--CoA ligase (Iso-C17:1) (rxn10021_c0), EC 6.2.1.3
   ATP + CoA + Fatty acid (Iso-C17:1) <=> PPi + H+ + AMP + Iso-C17:1 CoA  (cytosol)
   Genes: gnl_DSMZ_unitig_0_quiver_consensus_3200476_3202149 or gnl_DSMZ_unitig_0_quiver_consensus_4565180_4563591 or gnl_DSMZ_unitig_0_quiver_consensus_5015478_5013751 or gnl_DSMZ_unitig_0_quiver_consensus_5258049_5256388 or gnl_DSMZ_unitig_0_quiver_consensus_5260070_5258406

85. fatty-acid--CoA ligase (Iso-C14:0) (rxn10404_c0), EC 6.2.1.3
   ATP + CoA + fa1 => PPi + AMP + Iso-C14:0 CoA  (cytosol)
   Genes: gnl_DSMZ_unitig_0_quiver_consensus_3200476_3202149 or gnl_DSMZ_unitig_0_quiver_consensus_4565180_4563591 or gnl_DSMZ_unitig_0_quiver_consensus_5015478_5013751 or gnl_DSMZ_unitig_0_quiver_consensus_5258049_5256388 or gnl_DSMZ_unitig_0_quiver_consensus_5260070_5258406

86. fatty-acid--CoA ligase (anteiso-C15:0) (rxn10405_c0), EC 6.2.1.3
   ATP + CoA + fa4 => PPi + AMP + Anteiso-C15:0 CoA  (cytosol)
   Genes: gnl_DSMZ_unitig_0_quiver_consensus_3200476_3202149 or gnl_DSMZ_unitig_0_quiver_consensus_4565180_4563591 or gnl_DSMZ_unitig_0_quiver_consensus_5015478_5013751 or gnl_DSMZ_unitig_0_quiver_consensus_5258049_5256388 or gnl_DSMZ_unitig_0_quiver_consensus_5260070_5258406

87. fatty-acid--CoA ligase (Iso-C15:0) (rxn10406_c0), EC 6.2.1.3
   ATP + CoA + fa3 => PPi + AMP + Iso-C15:0 CoA  (cytosol)
   Genes: gnl_DSMZ_unitig_0_quiver_consensus_3200476_3202149 or gnl_DSMZ_unitig_0_quiver_consensus_4565180_4563591 or gnl_DSMZ_unitig_0_quiver_consensus_5015478_5013751 or gnl_DSMZ_unitig_0_quiver_consensus_5258049_5256388 or gnl_DSMZ_unitig_0_quiver_consensus_5260070_5258406

88. fatty-acid--CoA ligase (Iso-C16:0) (rxn10407_c0), EC 6.2.1.3
   ATP + CoA + fa6 => PPi + AMP + Iso-C16:0 CoA  (cytosol)
   Genes: gnl_DSMZ_unitig_0_quiver_consensus_3200476_3202149 or gnl_DSMZ_unitig_0_quiver_consensus_4565180_4563591 or gnl_DSMZ_unitig_0_quiver_consensus_5015478_5013751 or gnl_DSMZ_unitig_0_quiver_consensus_5258049_5256388 or gnl_DSMZ_unitig_0_quiver_consensus_5260070_5258406

89. fatty-acid--CoA ligase (Iso-C17:0) (rxn10409_c0), EC 6.2.1.3
   ATP + CoA + fa11 => PPi + AMP + Iso-C17:0 CoA  (cytosol)
   Genes: gnl_DSMZ_unitig_0_quiver_consensus_3200476_3202149 or gnl_DSMZ_unitig_0_quiver_consensus_4565180_4563591 or gnl_DSMZ_unitig_0_quiver_consensus_5015478_5013751 or gnl_DSMZ_unitig_0_quiver_consensus_5258049_5256388 or gnl_DSMZ_unitig_0_quiver_consensus_5260070_5258406

90. acyl coa transferase (c18:1(c9)) (rxn12282_c0), EC 6.2.1.3
   ATP + CoA + Oleate => PPi + H+ + AMP + cis-octadec-9-enoyl-coa  (cytosol)
   Genes: gnl_DSMZ_unitig_0_quiver_consensus_3200476_3202149 or gnl_DSMZ_unitig_0_quiver_consensus_4565180_4563591 or gnl_DSMZ_unitig_0_quiver_consensus_5015478_5013751 or gnl_DSMZ_unitig_0_quiver_consensus_5258049_5256388 or gnl_DSMZ_unitig_0_quiver_consensus_5260070_5258406

91. b-ketoacyl synthetase (Iso-C14:0) (rxn13667_c0), EC 2.3.1.179, 2.3.1.41
   12 H+ + 8 NADPH + 4 Malonyl-acyl-carrierprotein- + Iso-C6:0 ACP => 4 H2O + 4 CO2 + 8 NADP + 4 ACP + Iso-C14:0 ACP  (cytosol)
   Genes: gnl_DSMZ_unitig_0_quiver_consensus_1908170_1906956 or gnl_DSMZ_unitig_0_quiver_consensus_1968596_1969837 or gnl_DSMZ_unitig_0_quiver_consensus_3985814_3987070 or gnl_DSMZ_unitig_0_quiver_consensus_545906_544686

92. b-ketoacyl synthetase (Iso-C15:0) (rxn13668_c0), EC 2.3.1.179, 2.3.1.41
   12 H+ + 8 NADPH + 4 Malonyl-acyl-carrierprotein- + Iso-C7:0 ACP => 4 H2O + 4 CO2 + 8 NADP + 4 ACP + iso-C15:0 ACP  (cytosol)
   Genes: gnl_DSMZ_unitig_0_quiver_consensus_1908170_1906956 or gnl_DSMZ_unitig_0_quiver_consensus_1968596_1969837 or gnl_DSMZ_unitig_0_quiver_consensus_3985814_3987070 or gnl_DSMZ_unitig_0_quiver_consensus_545906_544686

93. b-ketoacyl synthetase (C15:0) (rxn13669_c0), EC 2.3.1.179, 2.3.1.41
   15 H+ + 10 NADPH + 5 Malonyl-acyl-carrierprotein- + Fatty Acid (n-C5:0 ACP) => 5 H2O + 5 CO2 + 10 NADP + 5 ACP + pentadecanoyl-ACP (n-C15:0ACP)  (cytosol)
   Genes: gnl_DSMZ_unitig_0_quiver_consensus_1908170_1906956 or gnl_DSMZ_unitig_0_quiver_consensus_1968596_1969837 or gnl_DSMZ_unitig_0_quiver_consensus_3985814_3987070 or gnl_DSMZ_unitig_0_quiver_consensus_545906_544686

94. b-ketoacyl synthetase (Iso-C16:0) (rxn13671_c0), EC 2.3.1.179, 2.3.1.41
   15 H+ + 10 NADPH + 5 Malonyl-acyl-carrierprotein- + Iso-C6:0 ACP => 5 H2O + 5 CO2 + 10 NADP + 5 ACP + Iso-C16:0 ACP  (cytosol)
   Genes: gnl_DSMZ_unitig_0_quiver_consensus_1908170_1906956 or gnl_DSMZ_unitig_0_quiver_consensus_1968596_1969837 or gnl_DSMZ_unitig_0_quiver_consensus_3985814_3987070 or gnl_DSMZ_unitig_0_quiver_consensus_545906_544686

95. b-ketoacyl synthetase (C17:0) (rxn13673_c0), EC 2.3.1.179, 2.3.1.41
   18 H+ + 12 NADPH + 6 Malonyl-acyl-carrierprotein- + Fatty Acid (n-C5:0 ACP) => 6 H2O + 6 CO2 + 12 NADP + 6 ACP + heptadecanoyl-ACP (n-C17:0ACP)  (cytosol)
   Genes: gnl_DSMZ_unitig_0_quiver_consensus_1908170_1906956 or gnl_DSMZ_unitig_0_quiver_consensus_1968596_1969837 or gnl_DSMZ_unitig_0_quiver_consensus_3985814_3987070 or gnl_DSMZ_unitig_0_quiver_consensus_545906_544686